ec042 (PaulineGHG/aucomana): CDP-diacylglycerol biosynthesis I
Organism: an organism or community that the file does not name
4 reactions and 5 genes.

1. glycerol-3-phosphate dehydrogenase
   glycerone phosphate + NAD(P)H + H+ => NAD(P)+ + sn-glycerol 3-phosphate  (cytosol)
   Genes: EC042_3918

2. glycerol-3-phosphate acyltransferase
   an acyl-CoA + sn-glycerol 3-phosphate => a 1-acyl-sn-glycerol 3-phosphate + CoA  (cytosol)
   Genes: EC042_4410

3. 1-acyl-glycerol-3-phosphate acyltransferase
   an acyl-CoA + a 1-acyl-sn-glycerol 3-phosphate => a 1,2-diacyl-sn-glycerol 3-phosphate + CoA  (cytosol)
   Genes: (EC042_3306) or (EC042_4235)

4. phosphatidate cytidylyltransferase
   H+ + CTP + a 1,2-diacyl-sn-glycerol 3-phosphate => a CDP-diacylglycerol + diphosphate  (cytosol)
   Genes: EC042_0173